3-hydroxypropanoate cycle in an organism or community that the file does not name
Subsystem of L_lactis_310 (DriesClose/Validation-PaRMMoSaHN), a genome-scale metabolic model of an organism or community that the file does not name. It holds 3 reactions and 4 genes.

- Acetyl-CoA + carboxybiotin => Malonyl-CoA + BIOT in the cytosol. Acetyl-CoA carbon-dioxide ligase (EC 2.1.3.15), encoded by MAHDIM_04645 and MAHDIM_04650.
- ATP + H2CO3 + Holo-[carboxylase] => Phosphate + H+ + ADP + Carboxybiotin-carboxyl-carrier protein in the cytosol. biotin-carboxyl-carrier-protein:carbon-dioxide ligase (ADP-forming) (EC 6.3.4.14), encoded by MAHDIM_03765 or MAHDIM_04640.
- Acetyl-CoA + Carboxybiotin-carboxyl-carrier protein => Malonyl-CoA + Holo-[carboxylase] in the cytosol. Acetyl-CoA:carbon-dioxide ligase (ADP-forming) (EC 2.1.3.15), encoded by MAHDIM_04645 and MAHDIM_04650.